Pyruvate metabolism I: anaplerotic reactions, PEP in Shewanella amazonensis SB2B
Subsystem of Shewanella_amazonensis_SB2B_SEED_model (yw595/SEED), a genome-scale metabolic model of Shewanella amazonensis SB2B. It holds 6 reactions and 8 genes.

- Oxaloacetate + H+ => CO2 + Pyruvate in the cytosol. Oxaloacetate carboxy-lyase (EC 4.1.1.3), encoded by peg.991 and peg.992 and peg.993.
- ATP + Pyruvate <=> ADP + Phosphoenolpyruvate in the cytosol. ATP:pyruvate O2-phosphotransferase (EC 2.7.1.40), encoded by peg.1707.
- H2O + ATP + Pyruvate => Phosphate + AMP + Phosphoenolpyruvate + H+ in the cytosol. ATP:pyruvate,water phosphotransferase (EC 2.7.9.2), encoded by peg.1945.
- NAD + L-Malate => NADH + CO2 + Pyruvate in the cytosol. (S)-Malate:NADP+ oxidoreductase(oxaloacetate-decarboxylating) (EC 1.1.1.39), encoded by peg.2458.
- NADP + L-Malate => NADPH + CO2 + Pyruvate in the cytosol. (S)-Malate:NADP+ oxidoreductase(oxaloacetate-decarboxylating) (EC 1.1.1.39), encoded by peg.422.
- ATP + Oxaloacetate + H+ => ADP + CO2 + Phosphoenolpyruvate in the cytosol. ATP:oxaloacetate carboxy-lyase (transphosphorylating) (EC 4.1.1.49), encoded by peg.156.